One subsystem of Listeria_monocytogenes_J0161_FSL_R2_499 (opencobra/cobratoolbox), a genome-scale metabolic model of Listeria monocytogenes J0161: 4 reactions and 4 genes.

reaction | equation | compartment | EC | gene rule | PMID
adenine phosphoribosyltransferase | Adenine + 5-Phospho-alpha-D-ribose 1-diphosphate → AMP + Diphosphate | cytosol | 2.4.2.7, 2.4.2.8 | 393130.11.peg.1571 | -
guanine phosphoribosyltransferase | 5-Phospho-alpha-D-ribose 1-diphosphate + Guanine → Diphosphate + GMP | cytosol | 2.4.2.22, 2.4.2.7, 2.4.2.8 | 393130.11.peg.228 | -
hypoxanthine phosphoribosyltransferase (Hypoxanthine) | Hypoxanthine + 5-Phospho-alpha-D-ribose 1-diphosphate → Diphosphate + IMP | cytosol | 2.4.2.8 | 393130.11.peg.228 | -
uracil phosphoribosyltransferase | 5-Phospho-alpha-D-ribose 1-diphosphate + uracil → Diphosphate + UMP | cytosol | 2.4.2.9 | (393130.11.peg.2601 or 393130.11.peg.1887) and 393130.11.peg.1887 | -

Genes: 393130.11.peg.1571, 393130.11.peg.228, 393130.11.peg.2601, 393130.11.peg.1887

Subsystem: Nucleotide salvage pathway